# Lysine degradation - Pseudomonas putida F1
KEGG pathway ppf00310
Organism: Pseudomonas putida F1 (Prokaryotes > Bacteria > other Gammaproteobacteria > Pseudomonas)
Derived from the reference map by orthology, which does not show that the pathway is active here.
Class: Metabolism > Amino acid metabolism

[Lysine degradation, bacteria, L-lysine => glutarate => succinate/acetyl-CoA (module M00957, complete in this genome)]
1. L-Lysine => 5-Aminopentanamide. L-Lysine + Oxygen <=> 5-Aminopentanamide + CO2 + H2O (R00449, EC 1.13.12.2). Catalysed by lysine 2-monooxygenase: Pput_0407.
2. 5-Aminopentanamide => 5-Aminopentanoate. 5-Aminopentanamide + H2O <=> 5-Aminopentanoate + Ammonia (R02273, EC 3.5.1.30). Catalysed by 5-aminopentanamidase: Pput_0406.
3. 5-Aminopentanoate <=> 5-Oxopentanoate. 5-Aminopentanoate + 2-Oxoglutarate <=> 5-Oxopentanoate + L-Glutamate (R02274, EC 2.6.1.48). Catalysed by 5-aminovalerate/4-aminobutyrate aminotransferase: Pput_0229.
4. 5-Oxopentanoate <=> Glutarate. 5-Oxopentanoate + NAD+ + H2O <=> Glutarate + NADH + H+ (R02401, EC 1.2.1.20). Catalysed by succinate-semialdehyde dehydrogenase / glutarate-semialdehyde dehydrogenase: Pput_0228.
5. Glutarate + 2-Oxoglutarate => (S)-2-Hydroxyglutarate + Succinate. Glutarate + 2-Oxoglutarate + Oxygen <=> (S)-2-Hydroxyglutarate + Succinate + CO2 (R12216, EC 1.14.11.64). Catalysed by glutarate dioxygenase: Pput_2782.
6. (S)-2-Hydroxyglutarate => 2-Oxoglutarate. (S)-2-Hydroxyglutarate + Quinone <=> 2-Oxoglutarate + Hydroquinone (R12217, EC 1.1.5.13). Catalysed by (S)-2-hydroxyglutarate dehydrogenase: Pput_2781.
7. From the product of step 4: Glutarate => Glutaryl-CoA. Glutarate + Succinyl-CoA <=> Glutaryl-CoA + Succinate (R13035, EC 2.8.3.-). Catalysed by glutaryl-CoA transferase: Pput_0178.
8. Glutaryl-CoA => Crotonoyl-CoA. Glutaryl-CoA + Electron-transferring flavoprotein <=> Crotonoyl-CoA + Reduced electron-transferring flavoprotein + CO2 (R02488, EC 1.3.8.6). Catalysed by glutaryl-CoA dehydrogenase: Pput_0177.
9. Crotonoyl-CoA => (S)-3-Hydroxybutanoyl-CoA. (S)-3-Hydroxybutanoyl-CoA <=> Crotonoyl-CoA + H2O (R03026, EC 4.2.1.17). Catalysed by enoyl-CoA hydratase: Pput_2475, Pput_3521; 3-hydroxyacyl-CoA dehydrogenase / enoyl-CoA hydratase / 3-hydroxybutyryl-CoA epimerase / enoyl-CoA isomerase: Pput_3606.
10. (S)-3-Hydroxybutanoyl-CoA <=> Acetoacetyl-CoA. (S)-3-Hydroxybutanoyl-CoA + NAD+ <=> Acetoacetyl-CoA + NADH + H+ (R01975, EC 1.1.1.35). Catalysed by 3-hydroxyacyl-CoA dehydrogenase / enoyl-CoA hydratase / 3-hydroxybutyryl-CoA epimerase / enoyl-CoA isomerase: Pput_3606.
11. Acetoacetyl-CoA => Acetyl-CoA. 2 Acetyl-CoA <=> CoA + Acetoacetyl-CoA (R00238, EC 2.3.1.9). Catalysed by acetyl-CoA C-acetyltransferase: Pput_0621, Pput_2009, Pput_3690, Pput_3523, Pput_4498, Pput_2403.

[Lysine degradation, bacteria, L-lysine => D-lysine => succinate (module M00960, complete in this genome)]
1. L-Lysine <=> D-Lysine (R00460, EC 5.1.1.10). Catalysed by amino-acid racemase: Pput_2041.
2. D-Lysine <=> 6-Amino-2-oxohexanoate (R13034). Catalysed by D-lysine oxidase: Pput_2176.
3. 6-Amino-2-oxohexanoate => Delta1-Piperideine-2-carboxylate. 6-Amino-2-oxohexanoate <=> Delta1-Piperideine-2-carboxylate + H2O (R04175). Non-enzymatic.
4. Delta1-Piperideine-2-carboxylate => L-Pipecolate. L-Pipecolate + NADP+ <=> Delta1-Piperideine-2-carboxylate + NADPH + H+ (R02203, EC 1.5.1.21). Catalysed by delta1-piperideine-2-carboxylate reductase: Pput_2181.
5. L-Pipecolate => (S)-2,3,4,5-Tetrahydropyridine-2-carboxylate. (S)-2,3,4,5-Tetrahydropyridine-2-carboxylate <=> L-Pipecolate (R08414). Catalysed by L-pipecolate oxidase: Pput_5167.
6. (S)-2,3,4,5-Tetrahydropyridine-2-carboxylate => L-2-Aminoadipate 6-semialdehyde. Reaction R02317. No gene is listed for this step.
7. L-2-Aminoadipate 6-semialdehyde <=> L-2-Aminoadipate (R13037). Catalysed by L-aminoadipate-semialdehyde dehydrogenase: Pput_5168.
8. L-2-Aminoadipate <=> 2-Oxoadipate. L-2-Aminoadipate + 2-Oxoglutarate <=> 2-Oxoadipate + L-Glutamate (R01939, EC 2.6.1.39). Catalysed by 2-aminoadipate transaminase: Pput_1756.
9. 2-Oxoadipate => (R)-2-Hydroxyglutarate. 2-Oxoadipate + Oxygen <=> (R)-2-Hydroxyglutarate + CO2 (R13011, EC 1.13.11.93). Catalysed by 2-oxoadipate dioxygenase/decarboxylase: Pput_5170.
10. (R)-2-Hydroxyglutarate <=> 2-Oxoglutarate (R13036, EC 1.1.-.-). Catalysed by (R)-2-hydroxyglutarate dehydrogenase: Pput_1419.
11. 2-Oxoglutarate => Succinate. Reaction R12216 (Pput_2782), as in step 5 of module M00957.

[Further reactions]
* [Dihydrolipoyllysine-residue succinyltransferase] S-glutaryldihydrolipoyllysine => Glutaryl-CoA. Glutaryl-CoA + Enzyme N6-(dihydrolipoyl)lysine <=> CoA + [Dihydrolipoyllysine-residue succinyltransferase] S-glutaryldihydrolipoyllysine (R02571, EC 2.3.1.61). Catalysed by 2-oxoglutarate dehydrogenase E2 component (dihydrolipoamide succinyltransferase): Pput_1666.
* Enzyme N6-(dihydrolipoyl)lysine => Enzyme N6-(lipoyl)lysine. Enzyme N6-(dihydrolipoyl)lysine + NAD+ <=> Enzyme N6-(lipoyl)lysine + NADH + H+ (R07618, EC 1.8.1.4). Catalysed by dihydrolipoyl dehydrogenase: Pput_1450, Pput_1667, Pput_5274.
* 5-Aminopentanal => 5-Aminopentanoate. 5-Aminopentanal + NAD+ + H2O <=> 5-Aminopentanoate + NADH + H+ (R12215, EC 1.2.1.19). Catalysed by aminobutyraldehyde dehydrogenase: Pput_4240.
* 4-Trimethylammoniobutanal => 4-Trimethylammoniobutanoate. 4-Trimethylammoniobutanal + NAD+ + H2O <=> 4-Trimethylammoniobutanoate + NADH + H+ (R03283, EC 1.2.1.3). Catalysed by aldehyde dehydrogenase (NAD+): Pput_2043.

[Modules complete in this genome]
* Lysine degradation, bacteria, L-lysine => glutarate => succinate/acetyl-CoA (M00957)
* Lysine degradation, bacteria, L-lysine => D-lysine => succinate (M00960)
